One subsystem of AGORA2 Escherichia coli 90 0039, a genome-scale metabolic model of Escherichia coli 90 0039, version 2.01: 15 reactions and 21 genes.

1. Erythrose 4-phosphate dehydrogenase, EC 1.2.1.72
   D-Erythrose 4-phosphate + Water + Nicotinamide adenine dinucleotide ⇌ 4-Phospho-D-erythronate + 2 proton + Nicotinamide adenine dinucleotide - reduced  (cytosol)
   Genes: (BC82_RS14780 or BC82_RS16795) or (WP_000218480.1 or BC82_RS08445)

2. Erythronate 4-phosphate (4per) dehydrogenase, EC 1.1.1.290
   4-Phospho-D-erythronate + Nicotinamide adenine dinucleotide ⇌ proton + Nicotinamide adenine dinucleotide - reduced + 2-Oxo-3-hydroxy-4-phosphobutanoate  (cytosol)
   Genes: 1005401.3.2944_3.peg

3. O-Phospho-4-hydroxy-L-threonine:2-oxoglutarate aminotransferase, EC 2.6.1.52
   L-glutamate + 2-Oxo-3-hydroxy-4-phosphobutanoate ⇌ 2-Oxoglutarate + O-Phospho-4-hydroxy-L-threonine  (cytosol)
   Genes: 1005401.3.1025.peg

4. 4-Hydroxy-L-threonine synthase, EC 4.2.3.1
   Water + O-Phospho-4-hydroxy-L-threonine → 4-Hydroxy-L-threonine + hydrogenphosphate  (cytosol)
   Genes: WP_000781063.1 or BC82_RS01080

5. NAD-dependent threonine 4-phosphate dehydrogenase, EC 1.1.1.262
   Nicotinamide adenine dinucleotide + O-Phospho-4-hydroxy-L-threonine ⇌ 2-Amino-3-oxo-4-phosphonooxybutyrate + proton + Nicotinamide adenine dinucleotide - reduced  (cytosol)
   Genes: 1005401.3.5254_6.peg

6. 4-hydroxythreonine-4-phosphate dehydrogenase, EC 1.1.1.262
   2-Amino-3-oxo-4-phosphonooxybutyrate + proton → 3-Amino-2-oxopropyl phosphate + Carbon dioxide  (cytosol)
   Genes: BC82_RS00840 or WP_000241259.1

7. pyridoxine 5-phosphate synthase, EC 2.6.99.2
   3-Amino-2-oxopropyl phosphate + 1-deoxy-D-xylulose 5-phosphate → 2 Water + proton + Pyridoxine 5-phosphate + hydrogenphosphate  (cytosol)
   Genes: 1005401.3.3203.peg

8. Pyridoxine 5-Phosphate Oxidase, EC 1.4.3.5
   O2 + Pyridoxine 5-phosphate → Hydrogen peroxide + Pyridoxal 5-phosphate  (cytosol)
   Genes: 1005401.3.2050.peg

9. Pyridoxal 5-Phosphate Phosphatase, EC 3.1.3.74
   Water + Pyridoxal 5-phosphate → hydrogenphosphate + Pyridoxal  (cytosol)
   Genes: 1005401.3.824_16.peg

10. Pyridoxal Kinase, EC 2.7.1.35
   ATP + Pyridoxal → ADP + proton + Pyridoxal 5-phosphate  (cytosol)
   Genes: 1005401.3.2048_11.peg or 1005401.3.3052_11.peg

11. pyridoxine 5-phosphate oxidase (anaerboic, EC 1.4.3.5
   Nicotinamide adenine dinucleotide + Pyridoxine 5-phosphate → proton + Nicotinamide adenine dinucleotide - reduced + Pyridoxal 5-phosphate  (cytosol)

12. 4-(phosphonooxy)threonine:NAD oxidoreductase
   Nicotinamide adenine dinucleotide + O-Phospho-4-hydroxy-L-threonine ⇌ 3-Amino-2-oxopropyl phosphate + Carbon dioxide + Nicotinamide adenine dinucleotide - reduced  (cytosol)
   Genes: BC82_RS00840 or WP_000241259.1

13. Pyridoxamine Kinase, EC 2.7.1.35
   ATP + Pyridoxamine → ADP + proton + Pyridoxamine 5-phosphate  (cytosol)
   Genes: (BC82_RS10925 or BC82_RS15550) or (WP_000241671.1 or BC82_RS01085)

14. Pyridoxamine 5-Phosphate Oxidase, EC 1.4.3.5
   Water + O2 + Pyridoxamine 5-phosphate → Hydrogen peroxide + Ammonium + Pyridoxal 5-phosphate  (cytosol)
   Genes: BC82_RS15540

15. Pyridoxine Kinase, EC 2.7.1.35
   ATP + Pyridoxine → ADP + proton + Pyridoxine 5-phosphate  (cytosol)
   Genes: (BC82_RS15550 or BC82_RS10925) or (BC82_RS01085 or WP_000241671.1)

Genes: WP_000781063.1, BC82_RS01080, BC82_RS00840, WP_000241259.1, BC82_RS14780, BC82_RS16795, WP_000218480.1, BC82_RS08445, 1005401.3.1025.peg, 1005401.3.2050.peg, 1005401.3.3203.peg, 1005401.3.2944_3.peg, 1005401.3.5254_6.peg, BC82_RS15540, BC82_RS10925, BC82_RS15550, WP_000241671.1, BC82_RS01085, 1005401.3.2048_11.peg, 1005401.3.3052_11.peg, 1005401.3.824_16.peg

Subsystem: Vitamin B6 metabolism